Lysine degradation in Cutibacterium modestum
Subsystem of 671223.3 (emmamglass/ProbioticsAndWomensHealth), a genome-scale metabolic model of Cutibacterium modestum. It holds 4 reactions and 5 genes.
The model file names no subsystems; reactions are grouped by the subsystem or pathway that their identifiers have in BiGG, VMH, KEGG or MetaCyc, so a group may be only a fragment of its pathway.
The model names genes by KEGG entries, such as pra:PALO_10180. These are probably homologs, not this organism's own genes.

reaction | equation | compartment | EC | gene rule | PMID
glutarate-semialdehyde:NAD+ oxidoreductase | 5-Oxopentanoate + H2O + NAD ⇌ Glutarate + NADH + 2 H+ | cytosol | 1.2.1.20 | pra:PALO_10180 or pak:HMPREF0675_3079 or pac:PPA0079 | -
2,5-Diaminohexanoate:NAD+ oxidoreductase (deaminating) | 2,5-Diaminohexanoate + H2O + NAD ⇌ 2-Amino-5-oxohexanoate + NADH + NH3 + H+ | cytosol | 1.4.1.12 | prl:BCB70_06960 | -
2,5-Diaminohexanoate:NADP+ oxidoreductase (deaminating) | H2O + NADP + 2,5-Diaminohexanoate ⇌ NADPH + NH3 + H+ + 2-Amino-5-oxohexanoate | cytosol | 1.4.1.12 | prl:BCB70_06960 | -
L-Pipecolate:NADP+ 2-oxidoreductase | L-Pipecolate + NADP ⇌ delta1-Piperideine-2-carboxylate + NADPH + H+ | cytosol | 1.5.1.1, 1.5.1.21 | prl:BCB70_00850 | -